Nicotinate and nicotinamide metabolism in Sulfurimonas denitrificans DSM 1251
Subsystem of Thiomicrospira denitrificans ATCC 33889 (ModelSEED/ProjectNotebooks), a genome-scale metabolic model of Sulfurimonas denitrificans DSM 1251. It holds 8 reactions and 7 genes.
The model file names no subsystems; reactions are grouped by the subsystem or pathway that their identifiers have in BiGG, VMH, KEGG or MetaCyc, so a group may be only a fragment of its pathway.

reaction | equation | compartment | EC | gene rule | PMID
L-aspartate oxidase | L-Aspartate + O2 → Iminoaspartate + H+ + H2O2 | cytosol | 1.4.3.16 | peg_1610 | -
quinolinate synthase | Iminoaspartate + Glycerone-phosphate → 2 H2O + H+ + Quinolinate + Phosphate | cytosol | 2.5.1.72 | peg_2028 | -
Nicotinate-nucleotide:pyrophosphate phosphoribosyltransferase | PRPP + 2 H+ + Quinolinate → PPi + Nicotinate ribonucleotide + CO2 | cytosol | 2.4.2.19 | peg_2029 | -
Nicotinate D-ribonucleotide:pyrophosphate phosphoribosyltransferase | PPi + Nicotinate ribonucleotide ⇌ PRPP + H+ + Niacin | cytosol | 2.4.2.11 | GAP | -
ATP:nicotinamide-nucleotide adenylyltransferase | ATP + Nicotinate ribonucleotide ⇌ PPi + Deamido-NAD | cytosol | 2.7.7.1, 2.7.7.18 | peg_1383 | -
Deamino-NAD+:ammonia ligase (AMP-forming) | ATP + NH3 + Deamido-NAD → NAD + PPi + AMP | cytosol | 6.3.1.5, 6.3.5.1 | peg_1142 | -
ATP:nicotinamide-nucleotide adenylyltransferase | ATP + Nicotinamide ribonucleotide ⇌ NAD + PPi | cytosol | 2.7.7.1, 2.7.7.18 | peg_1383 | -
ATP:NAD+ 2'-phosphotransferase | ATP + NAD ⇌ ADP + NADP | cytosol | 2.7.1.23 | peg_1917 | -

Genes: peg_1610, peg_2028, GAP, peg_1383, peg_1142, peg_2029, peg_1917